One subsystem of AGORA 1.03 Bifidobacterium bifidum S17, a genome-scale metabolic model of Bifidobacterium bifidum S17: 17 reactions and 13 genes.

reaction | equation | compartment | EC | gene rule | PMID
L-aspartate oxidase | L-aspartate(1-) + H2O + O2 => Hydrogen peroxide + Ammonium + Oxaloacetate | cytosol | 1.4.3.16, 1.4.3.2 | 883062.8.peg.657 | -
L-aspartate oxidase | L-aspartate(1-) + Fumarate => H+ + Iminoaspartate + Succinate | cytosol | 1.5.99 | - | -
quinolinate synthase | Dihydroxyacetone phosphate + Iminoaspartate => 2 H2O + phosphate + quinolinate(2-) | cytosol | 2.5.1.72 | 883062.8.peg.656 | -
Nicotinate-Nucleotide Diphosphorylase (Carboxylating) | 2 H+ + 5-Phospho-alpha-D-ribose 1-diphosphate + quinolinate(2-) => CO2 + Nicotinate D-ribonucleotide + Diphosphate | cytosol | 2.4.2.19 | 883062.8.peg.658 | -
Nicotinate-Nucleotide Adenylyltransferase | ATP + H+ + Nicotinate D-ribonucleotide => Deamino-NAD+ + Diphosphate | cytosol | 2.7.7.1, 2.7.7.18 | 883062.8.peg.1119 | -
NAD synthase (nh3) | ATP + Deamino-NAD+ + Ammonium => AMP + H+ + NAD+ + Diphosphate | cytosol | 6.3.1.5, 6.3.5.1 | 883062.8.peg.1247 | -
NAD Synthase (Glutamine-Hydrolysing) | ATP + Deamino-NAD+ + L-glutamine + H2O => AMP + L-glutamate(1-) + H+ + NAD+ + Diphosphate | cytosol | 6.3.5.1 | 883062.8.peg.1247 | -
Nicotinate-nucleotide dimethylbenzimidazole phosphoribosyltransferase | 5,6-Dimethylbenzimidazole + Nicotinate D-ribonucleotide => N1-(5-Phospho-alpha-D-ribosyl)-5,6-dimethylbenzimidazole + H+ + Nicotinate | cytosol | 2.4.2.21 | - | -
NAPRTase | H+ + Nicotinate + 5-Phospho-alpha-D-ribose 1-diphosphate => Nicotinate D-ribonucleotide + Diphosphate | cytosol | 2.4.2.11 | 883062.8.peg.371 | -
Nicotinate D-Ribonucleotide Phosphohydrolase | H2O + Nicotinate D-ribonucleotide => Nicotinate D-ribonucleoside + phosphate | cytosol | 3.1.3.-, 3.1.3.5 | 883062.8.peg.1523 | -
L-aspartate oxidase | L-aspartate(1-) + O2 => Hydrogen peroxide + H+ + Iminoaspartate | cytosol | 1.4.3.16 | 883062.8.peg.657 | -
L-aspartate oxidase | L-aspartate(1-) + FMN => Reduced FMN + H+ + Iminoaspartate | cytosol | - | 883062.8.peg.645 | -
NAD Kinase | ATP + NAD+ => ADP + H+ + NADP+ | cytosol | 2.7.1.23 | 883062.8.peg.1129 | -
NAD kinase (dTTP) | dTTP + NAD+ => dTDP + H+ + NADP+ | cytosol | 2.7.1.23 | 883062.8.peg.1129 | -
nicotinamidase | H2O + Nicotinamide => Nicotinate + Ammonium | cytosol | 3.5.1.19 | 883062.8.peg.854 | -
NAD(P) transhydrogenase (B-specific) | NAD+ + NADPH <=> NADH + NADP+ | cytosol | - | (883062.8.peg.897 or 883062.8.peg.896) or 883062.8.peg.898 | -
NAD(P) transhydrogenase | 2 H+ [extracellular space] + NADH [cytosol] + NADP+ [cytosol] => 2 H+ [cytosol] + NAD+ [cytosol] + NADPH [cytosol] | several | 1.6.1.1 | 883062.8.peg.898 and (883062.8.peg.897 or 883062.8.peg.896) | -

Genes: 883062.8.peg.657, 883062.8.peg.645, 883062.8.peg.1129, 883062.8.peg.1247, 883062.8.peg.371, 883062.8.peg.854, 883062.8.peg.1119, 883062.8.peg.658, 883062.8.peg.1523, 883062.8.peg.656, 883062.8.peg.897, 883062.8.peg.896, 883062.8.peg.898

Subsystem: NAD metabolism